One subsystem of AGORA2 Proteus mirabilis WGLW6, a genome-scale metabolic model of Proteus mirabilis WGLW6, version 2.01: 11 reactions and 19 genes.
Reactions are grouped by the subsystem they have in other AGORA2 strains.

1. Alanyl Aminopeptidase (Cys-Gly), EC 3.4.11.1, 3.4.11.2, 3.4.11.23, 3.4.13.-, 3.4.13.18
   L-cysteinylglycine + H2O -> L-cysteine + Glycine  (cytoplasm)
   Genes: HMPREF1311_RS04850 or HMPREF1311_RS10895 or HMPREF1311_RS16380 or HMPREF1311_RS03535 or HMPREF1311_RS01485 or HMPREF1311_RS05770 or HMPREF1311_RS08945 or HMPREF1311_RS05770

2. Gamma-Glutamylcysteine Synthetase, EC 6.3.2.2
   ATP + L-cysteine + L-glutamate -> ADP + gamma-L-Glutamyl-L-cysteine + H+ + phosphate  (cytoplasm)
   Genes: HMPREF1311_RS01580 or WP_004244777.1

3. Glutathione Synthetase, EC 6.3.2.3
   ATP + gamma-L-Glutamyl-L-cysteine + Glycine -> ADP + Reduced glutathione + H+ + phosphate  (cytoplasm)
   Genes: HMPREF1311_RS01365

4. glutathione disulfide reductase, EC 1.8.1.7
   2 Reduced glutathione + NADP+ <-> Oxidized glutathione + H+ + NADPH  (cytoplasm)
   Genes: HMPREF1311_RS13690

5. Glutathione:poly(4-glutamyl-cysteinyl)glycine 4-glutamylcysteinyltransferase
   (gamma-Glutamylcysteine)n-glycine + Reduced glutathione <-> [Glu(-Cys)]n+1-Gly + Glycine  (cytoplasm)
   Genes: WP_004247206.1

6. (5-L-Glutamyl)-L-Amino-Acid 5-Glutamyltransferase (Cyclizing), EC 2.3.2.4
   gamma-L-Glutamyl-L-cysteine -> 5-oxoprolinate + L-cysteine  (cytoplasm)
   Genes: WP_004246264.1

7. 5-Oxoproline Amidohydrolase (ATP-Hydrolysing) (Ir), EC 3.5.2.9
   5-oxoprolinate + ATP + 2 H2O -> ADP + L-glutamate + H+ + phosphate  (cytoplasm)
   Genes: WP_004248574.1 or HMPREF1311_RS09910

8. (5-Glutamyl)-peptide:amino-acid 5-glutamyltransferase, EC 2.3.2.2
   L-3-Cyanoalanine + L-glutamate + H+ <-> gamma-Glutamyl-beta-cyanoalanine + H2O  (cytoplasm)
   Genes: HMPREF1311_RS00045

9. (5-Glutamyl)-peptide:amino-acid 5-glutamyltransferase, EC 2.3.2.2
   L-3-Cyanoalanine + L-glutamate + 2 H+ -> gamma-Glutamyl-3-aminopropiononitrile + CO2 + H2O  (cytoplasm)
   Genes: HMPREF1311_RS00045

10. Gamma-glutamyltransferase, EC 2.3.2.2
   L-cysteinylglycine + L-glutamate -> Reduced glutathione + H2O  (cytoplasm)
   Genes: HMPREF1311_RS00045

11. trypanothione:hydroperoxide oxidoreductase
   N1,N8-Bis(glutathionyl)spermidine + Hydroperoxide <-> H2O + ROH + Trypanothione disulfide  (cytoplasm)
   Genes: WP_004243417.1 or WP_004247207.1 or WP_004246759.1

Subsystem: Glutathione metabolism